agita_genomic (mishakula-group/Dechloromonas_agitata_GSM): L-glutamate degradation XI (reductive Stickland reaction)
Organism: an organism or community that the file does not name
10 reactions and 5 genes.

1. lactoyl-CoA:propanoate CoA-transferase (rxn01056_c0), EC 2.8.3.1
   Propionate + Lactoyl-CoA-c0 ⇌ H+-c0 + L-Lactate-c0 + Propionyl-CoA-c0  (cytosol)
   Genes: NZ_KI912532_1_441467_439833
   KEGG R01449; MetaNetX MNXR106999

2. rxn03798 (rxn03798_c0), EC 2.8.3.1
   Acetate-c0 + Lactoyl-CoA-c0 ⇌ H+-c0 + L-Lactate-c0 + Acetyl-CoA-c0  (cytosol)
   Genes: NZ_KI912532_1_441467_439833
   KEGG R05508; MetaNetX MNXR109644

3. Acetyl-CoA:propanoate CoA-transferase (rxn00677_c0), EC 2.8.3.1
   Acetyl-CoA-c0 + Propionate ⇌ Acetate-c0 + Propionyl-CoA-c0  (cytosol)
   Genes: NZ_KI912532_1_441467_439833
   KEGG R00928; MetaNetX MNXR106755

4. Butanoyl-CoA:acetate CoA-transferase (rxn00875_c0), EC 2.8.3.1, 2.8.3.8
   Acetate-c0 + Butyryl-CoA-c0 ⇌ Acetyl-CoA-c0 + Butyrate  (cytosol)
   Genes: NZ_KI912532_1_441467_439833
   KEGG R01179; MetaNetX MNXR106854

5. Acetoacetyl-CoA:acetate CoA-transferase (ACACCT), EC 2.8.3.1, 2.8.3.8
   Acetate-c0 + Acetoacetyl-CoA-c0 ⇌ Acetyl-CoA-c0 + Acetoacetate-c0  (cytosol)
   Genes: NZ_KI912532_1_441467_439833
   KEGG R01359; MetaNetX MNXR95193

6. 3-hydroxy-5-oxohexanoyl-CoA:acetate CoA-transferase (rxn07623_c0), EC 2.8.3.1, 2.8.3.8
   H+-c0 + Acetyl-CoA-c0 + 3-Hydroxy-5-oxohexanoate ⇌ Acetate-c0 + 3-Hydroxy-5-oxohexanoyl-CoA  (cytosol)
   Genes: NZ_KI912532_1_441467_439833
   KEGG R07832; MetaNetX MNXR111417

7. Acyl-CoA:acetate CoA-transferase (rxn05833_c0), EC 2.8.3.1, 2.8.3.8
   Acetate-c0 + Acyl-CoA-c0 → H+-c0 + Acetyl-CoA-c0 + Alkanate  (cytosol)
   Genes: NZ_KI912532_1_441467_439833
   KEGG R00393; MetaNetX MNXR106511

8. Acetyl-CoA:hexanoate-CoA transferase (rxn08733_c0), EC 2.8.3.1, 2.8.3.8
   Acetyl-CoA-c0 + Hexanoate-c0 ⇌ Acetate-c0 + Hexanoyl-CoA  (cytosol)
   Genes: NZ_KI912532_1_441467_439833

9. L-glutamate:NAD+ oxidoreductase (deaminating) (GDH), EC 1.4.1.3
   H2O-c0 + NAD-c0 + L-Glutamate-c0 → H+-c0 + NH3-c0 + NADH-c0 + 2-Oxoglutarate-c0  (cytosol)
   Genes: NZ_KI912532_1_2588348_2587158 or NZ_KI912532_1_364919_366247
   KEGG R00243; MetaNetX MNXR100085 Closed in the default model.

10. Butyryl-CoA dehydrogenase (Etf complex) (rxn90001_c0), EC 1.3.1.109
   2 NADH-c0 + Crotonyl-CoA-c0 + 2 Oxidizedferredoxin-c0 → 2 NAD-c0 + Butyryl-CoA-c0 + 2 Reducedferredoxin-c0  (cytosol)
   Genes: NZ_KI912532_1_782043_783200 or NZ_KI912532_1_786535_787662

Genes: NZ_KI912532_1_2588348_2587158, NZ_KI912532_1_364919_366247, NZ_KI912532_1_441467_439833, NZ_KI912532_1_782043_783200, NZ_KI912532_1_786535_787662